Achromobacter xylosoxidans GCA_003503255.1 (cristalzucsd/Achromobacter_xylosoxidans): Alternate Carbon Metabolism
Organism: Achromobacter xylosoxidans
148 reactions and 122 genes.
The model file names no subsystems; reactions are grouped by the subsystem or pathway that their identifiers have in BiGG, VMH, KEGG or MetaCyc, so a group may be only a fragment of its pathway.

reaction | equation | compartment | EC | gene rule | PMID
Phosphopentomutase | Alpha-D-Ribose 1-phosphate <=> Alpha-D-Ribose 5-phosphate | cytoplasm | 5.4.2.7, 5.4.2.2 | G_RPJ89137__46__1 [RPJ89137.1] or G_RPJ93797__46__1 [RPJ93797.1] | -
Ribose 5-phosphate phosphatase | Alpha-D-Ribose 5-phosphate + H2O => D-Ribose + Phosphate | cytoplasm | - | G_RPJ88974__46__1 [RPJ88974.1] | -
Ribokinase | D-Ribose + ATP => Alpha-D-Ribose 5-phosphate + H+ + ADP | cytoplasm | 2.7.1.15 | G_RPJ92011__46__1 [RPJ92011.1] | -
Arabinose-5-phosphate isomerase | D-Ribulose 5-phosphate <=> D-Arabinose 5-phosphate | cytoplasm | 5.3.1.13 | G_RPJ89638__46__1 [RPJ89638.1] | -
Aldehyde dehydrogenase (acetaldehyde, NADP) | NADP+ + H2O + Acetaldehyde => Acetate + 2 H+ + NADPH | cytoplasm | 1.2.1.4, 1.2.1.-, 1.2.1.5 | G_RPJ93738__46__1 [RPJ93738.1] or G_RPJ91245__46__1 [RPJ91245.1] | -
L-rhamnose isomerase | L-Rhamnose <=> L-Rhamnulose | cytoplasm | 5.3.1.14 | - | -
Rhamnulokinase | ATP + L-Rhamnulose => H+ + ADP + L-Rhamnulose 1-phosphate | cytoplasm | 2.7.1.5 | - | -
Rhamnulose-1-phosphate aldolase | L-Rhamnulose 1-phosphate <=> Dihydroxyacetone phosphate + L-Lactaldehyde | cytoplasm | 4.1.2.19 | G_RPJ88806__46__1 [RPJ88806.1] | -
Tagatose-bisphosphate aldolase | D-Tagatose 1,6-biphosphate <=> Dihydroxyacetone phosphate + Glyceraldehyde 3-phosphate | cytoplasm | 4.1.2.40 | G_RPJ91186__46__1 [RPJ91186.1] | -
Glycerol-3-phosphate dehydrogenase (NADP) | Glycerol 3-phosphate + NADP+ <=> Dihydroxyacetone phosphate + H+ + NADPH | cytoplasm | 1.1.1.94 | G_RPJ93217__46__1 [RPJ93217.1] | -
Alkaline phosphatase | Dihydroxyacetone phosphate + H2O => Phosphate + Dihydroxyacetone | cytoplasm | 3.1.3.2, 3.1.3.1 | G_RPJ89656__46__1 [RPJ89656.1] | -
Dihydroxyacetone phosphotransferase | Phosphoenolpyruvate + Dihydroxyacetone => Dihydroxyacetone phosphate + Pyruvate | cytoplasm | 2.7.1.121 | G_RPJ90194__46__1 [RPJ90194.1] | -
L-fuculose 1-phosphate aldolase | L-Fuculose 1-phosphate <=> Dihydroxyacetone phosphate + L-Lactaldehyde | cytoplasm | 4.1.2.17 | G_RPJ93354__46__1 [RPJ93354.1] | -
Lacaldehyde reductase (S-propane-1,2-diol forming) | H+ + L-Lactaldehyde + NADH <=> NAD+ + (S)-Propane-1,2-diol | cytoplasm | 1.1.1.77 | G_RPJ91245__46__1 [RPJ91245.1] | -
Lactaldehyde dehydrogenase | NAD+ + L-Lactaldehyde + H2O => 2 H+ + L-Lactate + NADH | cytoplasm | 1.2.1.22 | G_RPJ88811__46__1 [RPJ88811.1] or G_RPJ92167__46__1 [RPJ92167.1] or G_RPJ92167__46__1 [RPJ92167.1] or G_RPJ92167__46__1 [RPJ92167.1] or G_RPJ88624__46__1 [RPJ88624.1] or G_RPJ92742__46__1 [RPJ92742.1] or G_RPJ91246__46__1 [RPJ91246.1] | -
2-keto-3-deoxy-L-rhamnonate aldolase | 2-dehydro-3-deoxy-L-rhamnonate <=> L-Lactaldehyde + Pyruvate | cytoplasm | - | G_RPJ87990__46__1 [RPJ87990.1] | -
Lacaldehyde reductase (S-propane-1,2-diol forming) | H+ + L-Lactaldehyde + NADPH => NADP+ + (S)-Propane-1,2-diol | cytoplasm | - | G_RPJ91147__46__1 [RPJ91147.1] or G_RPJ91871__46__1 [RPJ91871.1] | -
Methylisocitrate lyase | Methylisocitrate <=> Succinate + Pyruvate | cytoplasm | 4.1.3.30 | G_RPJ88886__46__1 [RPJ88886.1] or G_RPJ88886__46__1 [RPJ88886.1] | -
2-dehydro-3-deoxy-D-arabinonate Aldolase | 2-dehydro-3-deoxy-D-arabinonate <=> Pyruvate + Glycolaldehyde | cytoplasm | - | G_RPJ90343__46__1 [RPJ90343.1] | -
2-dehydro-3-deoxy-6-phosphogalactonate aldolase | 2-Dehydro-3-deoxy-D-galactonate 6-phosphate <=> Glyceraldehyde 3-phosphate + Pyruvate | cytoplasm | 4.1.2.21, 4.1.2.55 | G_RPJ93518__46__1 [RPJ93518.1] | -
Glyceraldehyde-3-phosphate phosphatase | Glyceraldehyde 3-phosphate + H2O => D-Glyceraldehyde + Phosphate | cytoplasm | - | G_RPJ88974__46__1 [RPJ88974.1] | -
Alcohol dehydrogenase (glycerol) | D-Glyceraldehyde + H+ + NADH <=> NAD+ + Glycerol | cytoplasm | 1.1.1.72, 1.1.1.21 | G_RPJ91147__46__1 [RPJ91147.1] | -
Glycerol kinase | ATP + Glycerol => H+ + Glycerol 3-phosphate + ADP | cytoplasm | 2.7.1.30 | G_RPJ87791__46__1 [RPJ87791.1] | -
Glycerol dehydrogenase | NAD+ + Glycerol => H+ + Dihydroxyacetone + NADH | cytoplasm | 1.1.1.6 | G_RPJ88392__46__1 [RPJ88392.1] | -
Propanoyl-CoA: succinate CoA-transferase | Propanoyl-CoA + Succinate => Propionate (n-C3:0) + Succinyl-CoA | cytoplasm | 2.8.3.1 | G_RPJ87736__46__1 [RPJ87736.1] | -
Acetate-CoA ligase (ADP-forming) | ATP + Propionate (n-C3:0) + CoA => ADP + Phosphate + Propanoyl-CoA | cytoplasm | 6.2.1.13 | G_RPJ92817__46__1 [RPJ92817.1] or G_RPJ92820__46__1 [RPJ92820.1] | -
Phosphate acetyltransferase | Phosphate + Propanoyl-CoA => Propanoyl phosphate + CoA | cytoplasm | 2.3.1.8, 2.3.1.222 | G_RPJ88461__46__1 [RPJ88461.1] or G_RPJ91230__46__1 [RPJ91230.1] | -
Propionate kinase | Propanoyl phosphate + ADP <=> ATP + Propionate (n-C3:0) | cytoplasm | 2.7.2.15 | G_RPJ91231__46__1 [RPJ91231.1] | -
Propanoyl-CoA:NADP+ 2-oxidoreductase | Propanoyl-CoA + NADP+ <=> H+ + NADPH + Propenoyl-CoA | cytoplasm | 1.3.1.-, 1.3.1.84 | G_RPJ91147__46__1 [RPJ91147.1] | -
2-methylcitrate synthase | Propanoyl-CoA + H2O + Oxaloacetate => H+ + 2-Methylcitrate + CoA | cytoplasm | 2.3.3.5 | G_RPJ88887__46__1 [RPJ88887.1] | -
2-methylcitrate dehydratase | 2-Methylcitrate => Cis-2-Methylaconitate + H2O | cytoplasm | 4.2.1.79 | G_RPJ88888__46__1 [RPJ88888.1] | -
2-methylisocitrate dehydratase | Cis-2-Methylaconitate + H2O <=> Methylisocitrate | cytoplasm | 4.2.1.99 | G_RPJ88888__46__1 [RPJ88888.1] or G_RPJ93621__46__1 [RPJ93621.1] or G_RPJ93621__46__1 [RPJ93621.1] | -
5-dehydro-4-deoxyglucarate aldolase | 5-Dehydro-4-deoxy-D-glucarate => 2-Hydroxy-3-oxopropanoate + Pyruvate | cytoplasm | 4.1.2.20 | G_RPJ91063__46__1 [RPJ91063.1] | -
Tartronate semialdehyde reductase | H+ + 2-Hydroxy-3-oxopropanoate + NADH <=> NAD+ + (R)-Glycerate | cytoplasm | 1.1.1.60 | G_RPJ91662__46__1 [RPJ91662.1] | -
Hydroxypyruvate isomerase | Hydroxypyruvate <=> 2-Hydroxy-3-oxopropanoate | cytoplasm | 5.3.1.22 | G_RPJ93369__46__1 [RPJ93369.1] or G_RPJ93369__46__1 [RPJ93369.1] | -
D-mannonate hydrolyase | D-Mannonate => 2-Dehydro-3-deoxy-D-gluconate + H2O | cytoplasm | 4.2.1.8 | G_RPJ93745__46__1 [RPJ93745.1] | -
2-dehydro-3-deoxygluconokinase | 2-Dehydro-3-deoxy-D-gluconate + ATP => H+ + ADP + 2-Dehydro-3-deoxy-D-gluconate 6-phosphate | cytoplasm | 2.7.1.45, 2.7.1.178 | G_RPJ91973__46__1 [RPJ91973.1] | -
Phosphomannomutase | D-Mannose 1-phosphate <=> D-Mannose 6-phosphate | cytoplasm | 5.4.2.8 | G_RPJ89137__46__1 [RPJ89137.1] or G_RPJ93797__46__1 [RPJ93797.1] | -
Mannose-6-phosphate isomerase | D-Mannose 6-phosphate <=> D-Fructose 6-phosphate | cytoplasm | 5.3.1.8 | G_RPJ89141__46__1 [RPJ89141.1] | -
Sorbitol-6-phosphate dehydrogenase | NAD+ + D-Sorbitol 6-phosphate <=> H+ + D-Fructose 6-phosphate + NADH | cytoplasm | 1.1.1.140 | G_RPJ88395__46__1 [RPJ88395.1] | -
Allulose 6-phosphate epimerase | Allulose 6-phosphate <=> D-Fructose 6-phosphate | cytoplasm | 5.1.3.- | G_RPJ87732__46__1 [RPJ87732.1] | -
D-fructose 6-phosphate phosphatase | H2O + D-Fructose 6-phosphate => D-Fructose + Phosphate | cytoplasm | - | G_RPJ88974__46__1 [RPJ88974.1] | -
Xylose isomerase | D-Glucose <=> D-Fructose | cytoplasm | 5.3.1.5 | - | -
Hexokinase (D-fructose:ATP) | D-Fructose + ATP => H+ + ADP + D-Fructose 6-phosphate | cytoplasm | 2.7.1.1, 2.7.1.4 | - | -
Mannose 6-phosphate phosphatase | H2O + D-Mannose 6-phosphate => Phosphate + D-Mannose | cytoplasm | - | G_RPJ88974__46__1 [RPJ88974.1] | -
UDPglucose 4-epimerase | UDPglucose <=> UDPgalactose | cytoplasm | 5.1.3.2 | G_RPJ89135__46__1 [RPJ89135.1] | -
2,3-dihydroxyphenylpropionate dehydrogenase | NAD+ + Cis-3-(3-carboxyethyl)-3,5-cyclohexadiene-1,2-diol => H+ + 3-(2,3-Dihydroxyphenyl)propanoate + NADH | cytoplasm | 1.3.1.87 | G_RPJ89029__46__1 [RPJ89029.1] | -
2,3-dihydroxycinnamate dehydrogenase | NAD+ + Cis-3-(3-carboxyethenyl)-3,5-cyclohexadiene-1,2-diol => H+ + 2,3-dihydroxicinnamic acid + NADH | cytoplasm | 1.3.1.87 | G_RPJ89029__46__1 [RPJ89029.1] | -
Phosphoglycolate phosphatase | 2-Phosphoglycolate + H2O => Glycolate + Phosphate | cytoplasm | 3.1.3.18 | G_RPJ87731__46__1 [RPJ87731.1] | -
Glycolate oxidase | Glycolate + 2-Demethylmenaquinone 8 => Glyoxylate + 2-Demethylmenaquinol 8 | cytoplasm | - | G_RPJ92192__46__1 [RPJ92192.1] and G_RPJ92190__46__1 [RPJ92190.1] and G_RPJ92191__46__1 [RPJ92191.1] | -
Glycolate oxidase | Glycolate + Ubiquinone-8 => Glyoxylate + Ubiquinol-8 | cytoplasm | - | G_RPJ92192__46__1 [RPJ92192.1] and G_RPJ92190__46__1 [RPJ92190.1] and G_RPJ92191__46__1 [RPJ92191.1] | -
Adenosine hydrolase | Adenosine + H2O => D-Ribose + Adenine | cytoplasm | 3.2.2.8, 3.2.2.7, 3.2.2.1 | G_RPJ89030__46__1 [RPJ89030.1] | -
Phosphoglucomutase | D-Glucose 1-phosphate <=> D-Glucose 6-phosphate | cytoplasm | 5.4.2.2, 5.4.2.8, 5.4.2.5 | G_RPJ89137__46__1 [RPJ89137.1] or G_RPJ93797__46__1 [RPJ93797.1] | -
Fructose-1-phosphate kinase | D-Fructose 1-phosphate + ATP => H+ + ADP + D-Fructose 1,6-bisphosphate | cytoplasm | 2.7.1.56 | - | -
Trehalose-phosphatase | H2O + Alpha,alpha'-Trehalose 6-phosphate => Phosphate + Trehalose | cytoplasm | 3.1.3.12 | G_RPJ91231__46__1 [RPJ91231.1] | -
2,5-diketo-D-gluconate reductase | H+ + 2,5-diketo-D-gluconate + NADPH => 2-Dehydro-L-gulonate + NADP+ | cytoplasm | - | G_RPJ92094__46__1 [RPJ92094.1] or G_RPJ90118__46__1 [RPJ90118.1] | -
L-arabinose isomerase | L-Arabinose <=> L-Ribulose | cytoplasm | 5.3.1.4, 5.3.1.5 | - | -
L-ribulokinase (L-ribulose) | ATP + L-Ribulose => H+ + ADP + L-Ribulose 5-phosphate | cytoplasm | 2.7.1.16 | - | -
L-ribulose-phosphate 4-epimerase | L-Ribulose 5-phosphate <=> D-Xylulose 5-phosphate | cytoplasm | 5.1.3.4 | G_RPJ89035__46__1 [RPJ89035.1] | -
L-ascorbate 6-phosphate lactonase | L-ascorbate-6-phosphate + H2O => 3-keto-L-gulonate-6-phosphate + H+ | cytoplasm | 3.1.1.- | - | -
3-keto-L-gulonate 6-phosphate decarboxylase | 3-keto-L-gulonate-6-phosphate + H+ => L-Xylulose 5-phosphate + CO2 | cytoplasm | 4.1.1.85 | - | -
L-xylulose 5-phosphate 3-epimerase | L-Xylulose 5-phosphate => L-Ribulose 5-phosphate | cytoplasm | 5.-.-.-, 5.1.3.22 | - | -
2-hydroxy-6-ketonona-2,4-dienedioic acid hydrolase | H2O + 2-Hydroxy-6-oxonona-2,4-diene-1,9-dioate => H+ + Succinate + 2-Oxopent-4-enoate | cytoplasm | 3.7.1.14 | G_RPJ93388__46__1 [RPJ93388.1] | -
2-oxopent-4-enoate hydratase | H2O + 2-Oxopent-4-enoate => 4-Hydroxy-2-oxopentanoate | cytoplasm | 4.2.1.80 | G_RPJ87989__46__1 [RPJ87989.1] | -
2-O-alpha-mannosyl-6-phosphate-D-glycerate hydrolase | 2(alpha-D-Mannosyl-6-phosphate)-D-glycerate + H2O => (R)-Glycerate + D-Mannose 6-phosphate | cytoplasm | 3.2.1.170 | G_RPJ93761__46__1 [RPJ93761.1] | -
N-acetylmannosamine 6-phosphate epimerase | N-Acetyl-D-mannosamine 6-phosphate <=> N-Acetyl-D-glucosamine 6-phosphate | cytoplasm | 5.1.3.9 | G_RPJ89987__46__1 [RPJ89987.1] | -
N-acetylglucosamine-6-phosphate deacetylase | N-Acetyl-D-glucosamine 6-phosphate + H2O => Acetate + D-Glucosamine 6-phosphate | cytoplasm | 3.5.1.25 | - | -
Glucosamine-6-phosphate deaminase | H2O + D-Glucosamine 6-phosphate => Ammonium + D-Fructose 6-phosphate | cytoplasm | 3.5.99.6 | - | -
Taurine dioxygenase | 2-Oxoglutarate + O2 + Taurine => H+ + Sulfite + Aminoacetaldehyde + Succinate + CO2 | cytoplasm | 1.14.11.17 | G_RPJ91282__46__1 [RPJ91282.1] | -
Maltodextrin glucosidase (maltotriose) | H2O + Maltotriose => Maltose + D-Glucose | cytoplasm | 3.2.1.20 | G_RPJ91489__46__1 [RPJ91489.1] | -
N-Acetylneuraminate lyase | N-Acetylneuraminate => N-Acetyl-D-mannosamine + Pyruvate | cytoplasm | 4.1.3.3 | G_RPJ90343__46__1 [RPJ90343.1] | -
Malate decarboxylating oxidoreductase (decarboxylating) | NAD+ + D-Malate => Pyruvate + NADH + CO2 | cytoplasm | 1.1.1.83 | G_RPJ89575__46__1 [RPJ89575.1] | -
Ribose 1-phosphokinase | Alpha-D-Ribose 1-phosphate + ATP => H+ + D-Ribose 1,5-bisphosphate + ADP | cytoplasm | - | - | -
3-keto-L-gulonate kinase | ATP + 3-Dehydro-L-gulonate => 3-keto-L-gulonate-6-phosphate + H+ + ADP | cytoplasm | 2.7.1.53 | G_RPJ87791__46__1 [RPJ87791.1] | -
Allose kinase | D-Allose + ATP => H+ + ADP + D-Allose 6-phosphate | cytoplasm | 2.7.1.55 | G_RPJ91516__46__1 [RPJ91516.1] | -
Allose 6-phosphate isomerase | D-Allose 6-phosphate <=> Allulose 6-phosphate | cytoplasm | 5.3.1.6 | G_RPJ92275__46__1 [RPJ92275.1] | -
Methylmalonyl-CoA decarboxylase | H+ + (S)-Methylmalonyl-CoA => Propanoyl-CoA + CO2 | cytoplasm | 4.1.1.9, 4.1.1.41 | G_RPJ91803__46__1 [RPJ91803.1] | -
Glycerol 2-phosphate phosphatase (periplasmic) | H2O + Glycerol 2-phosphate => Glycerol + Phosphate | periplasm | 3.1.3.19 | G_RPJ90096__46__1 [RPJ90096.1] | -
Aldehyde dehydrogenase (propanal, NADP) | NADP+ + H2O + Propanal => 2 H+ + Propionate (n-C3:0) + NADPH | cytoplasm | - | G_RPJ93738__46__1 [RPJ93738.1] or G_RPJ92167__46__1 [RPJ92167.1] or G_RPJ92167__46__1 [RPJ92167.1] or G_RPJ92167__46__1 [RPJ92167.1] or G_RPJ88624__46__1 [RPJ88624.1] or G_RPJ92742__46__1 [RPJ92742.1] or G_RPJ90727__46__1 [RPJ90727.1] or G_RPJ91246__46__1 [RPJ91246.1] | -
Maltodextrin glucosidase (maltoheptaose) | H2O + Maltoheptaose => D-Glucose + Maltohexaose | cytoplasm | 3.2.1.20 | G_RPJ91489__46__1 [RPJ91489.1] | -
Maltodextrin glucosidase (maltohexaose) | Maltohexaose + H2O => D-Glucose + Maltopentaose | cytoplasm | 3.2.1.20 | G_RPJ91489__46__1 [RPJ91489.1] | -
Maltodextrin glucosidase (maltopentaose) | Maltopentaose + H2O => D-Glucose + Maltotetraose | cytoplasm | 3.2.1.20, 3.2.1.74 | G_RPJ91489__46__1 [RPJ91489.1] | -
2-Oxobutanoate formate lyase | 2-Oxobutanoate + CoA => Propanoyl-CoA + Formate | cytoplasm | 2.3.1.54 | - | -
Formyl-CoA Transferase | Oxalate + Formyl-CoA(4-) <=> Oxalyl-CoA + Formate | cytoplasm | 2.8.3.16 | G_RPJ89984__46__1 [RPJ89984.1] | -
Oxalyl-CoA decarboxylase | H+ + Oxalyl-CoA => Formyl-CoA(4-) + CO2 | cytoplasm | 4.1.1.8 | G_RPJ91475__46__1 [RPJ91475.1] | -
6-phospho-beta-glucosidase | 6-Phospho-beta-D-glucosyl-(1,4)-D-glucose + H2O => D-Glucose + D-Glucose 6-phosphate | cytoplasm | - | - | -
L-galactonate oxidoreductase | NAD+ + L-Galactonate => H+ + D-Tagaturonate + NADH | cytoplasm | 1.1.1. | G_RPJ91147__46__1 [RPJ91147.1] or G_RPJ91871__46__1 [RPJ91871.1] | -
L-xylulokinase | ATP + L-Xylulose => H+ + L-Xylulose 5-phosphate + ADP | cytoplasm | 2.7.1.53 | G_RPJ87791__46__1 [RPJ87791.1] | -
3,5-cyclic-nucleotide phosphodiesterase | Cyclic diguanosine monophosphate + H2O => H+ + 5-Phosphoguanylyl(3->5)guanosine | cytoplasm | - | G_RPJ89045__46__1 [RPJ89045.1] or G_RPJ93451__46__1 [RPJ93451.1] | -
D-xylonate dehydratase | D-Xylonate <=> H2O + 2-dehydro-3-deoxy-D-arabinonate | cytoplasm | - | G_RPJ91670__46__1 [RPJ91670.1] | -
1-O-Methyl-Beta-D-glucuronidase | 1-O-methyl-Beta-D-glucuronate + H2O => D-Glucuronate + Methanol | cytoplasm | - | - | -
Glucuronate isomerase (D-glucuronate) | D-Glucuronate <=> D-Fructuronate | cytoplasm | 5.3.1.12 | - | -
Myo-Inositol:oxygen oxidoreductase | O2 + Myo-Inositol <=> H+ + D-Glucuronate + H2O | cytoplasm | 1.13.99.1 | - | -
Glycerol-2-phosphate phosphatase | Glycerol 2-phosphate + H2O => Phosphate + Glycerol | cytoplasm | 3.1.3.19 | G_RPJ88713__46__1 [RPJ88713.1] | -
7-?-hydroxysteroid dehydrogenase | NAD+ + Cholate c => H+ + 3?,12?-dihydroxy-7-oxo-5?-cholan-24-oate + NADH | cytoplasm | - | G_RPJ89029__46__1 [RPJ89029.1] | -
Chito-oligosaccharide mono-deacetylase | Diacetylchitobiose-6-phosphate + H2O => Acetate + N-monoacetylchitobiose 6'-phosphate | cytoplasm | - | G_RPJ88871__46__1 [RPJ88871.1] | -
NADPH-dependent curcumin reductase | H+ + Curcumin + NADPH => NADP+ + Dihydrocurcumin | cytoplasm | - | G_RPJ92579__46__1 [RPJ92579.1] | -
NADPH-dependent dihydrocurcumin reductase | H+ + NADPH + Dihydrocurcumin => NADP+ + Tetrahydrocurcumin | cytoplasm | - | G_RPJ92579__46__1 [RPJ92579.1] | -
3-Methylbutanoyl-CoA:(acceptor) 2,3-oxidoreductase | FAD + Isovaleryl-CoA => FADH2 + 3-Methylbut-2-enoyl-CoA | cytoplasm | 1.3.8.4, 1.3.8.7, 1.3.99.10 | G_RPJ88788__46__1 [RPJ88788.1] | -
2-hydroxy-6-ketononotrienedioate hydrolase | H2O + 2-hydroxy-6-ketononatrienedioate => H+ + Fumarate + 2-Oxopent-4-enoate | cytoplasm | 3.7.1.14 | - | -
2-hydroxyethyldisulfide reductase | 2 Reduced glutathione + 2-hydroxyethyldisulfide => 2 Mercaptoethanol + Oxidized glutathione | cytoplasm | - | G_RPJ88670__46__1 [RPJ88670.1] | -
3-phosphohydroxypyruvate phosphatase | H2O + 3-Phosphohydroxypyruvate => Phosphate + Hydroxypyruvate | cytoplasm | - | G_RPJ88609__46__1 [RPJ88609.1] | -
Hydroxypyruvate reductase (NADPH) | H+ + Hydroxypyruvate + NADPH => NADP+ + (R)-Glycerate | cytoplasm | 1.1.1.79, 1.1.1.81 | G_RPJ90034__46__1 [RPJ90034.1] or G_RPJ89883__46__1 [RPJ89883.1] or G_RPJ89897__46__1 [RPJ89897.1] or G_RPJ91659__46__1 [RPJ91659.1] or G_RPJ91827__46__1 [RPJ91827.1] or G_RPJ91055__46__1 [RPJ91055.1] | -
Hydroxypyruvate reductase (NADH) | H+ + Hydroxypyruvate + NADH => NAD+ + (R)-Glycerate | cytoplasm | 1.1.1.26, 1.1.1.29, 1.1.1.81 | G_RPJ90034__46__1 [RPJ90034.1] or G_RPJ89883__46__1 [RPJ89883.1] or G_RPJ89897__46__1 [RPJ89897.1] or G_RPJ91659__46__1 [RPJ91659.1] or G_RPJ91827__46__1 [RPJ91827.1] or G_RPJ91055__46__1 [RPJ91055.1] | -
2-hydroxycyclohepta-1,4,6-triene-1-carboxyl-CoA thioesterase | 2-hydroxycyclohepta-1,4,6-triene-1-carboxyl-CoA + H2O => 2-hydroxycyclohepta-1,4,6-triene-1-carboxylate + CoA | cytoplasm | - | G_RPJ87764__46__1 [RPJ87764.1] | -
1,3-propanediol dehydrogenase | H+ + 3-Hydroxypropanal + NADPH <=> 1,3-Propanediol + NADP+ | cytoplasm | - | G_RPJ91725__46__1 [RPJ91725.1] or G_RPJ91725__46__1 [RPJ91725.1] | -
Galactonate dehydratase | D-Galactonate => H2O + 2-Dehydro-3-deoxy-D-galactonate | cytoplasm | 4.2.1.140, 4.2.1.6 | G_RPJ93517__46__1 [RPJ93517.1] | -
2-dehydro-3-deoxygalactonokinase | ATP + 2-Dehydro-3-deoxy-D-galactonate => H+ + ADP + 2-Dehydro-3-deoxy-D-galactonate 6-phosphate | cytoplasm | 2.7.1.58, 2.7.1.178 | G_RPJ93519__46__1 [RPJ93519.1] | -
UDPglucose pyrophosphohydrolase | H2O + UDPglucose => 2 H+ + D-Glucose 1-phosphate + UMP | periplasm | 3.6.1.8, 3.6.1.45, 3.6.1.9 | G_RPJ89439__46__1 [RPJ89439.1] | -
2 deoxyglucose 6 phosphatase | 2 Deoxy D glucose 6 phosphate + H2O => Phosphate + 2 Deoxy D glucose | cytoplasm | 3.1.3.68 | G_RPJ88974__46__1 [RPJ88974.1] | -
Erythrose-4-phosphate phosphatase | D-Erythrose 4-phosphate + H2O => Phosphate + D-erythrose | cytoplasm | - | G_RPJ88974__46__1 [RPJ88974.1] | -
Ribulose-5-Phosphate Phosphatase | D-Ribulose 5-phosphate + H2O => D-Ribulose + Phosphate | cytoplasm | - | G_RPJ88974__46__1 [RPJ88974.1] | -
D-fructose 1-phosphate phosphatase | D-Fructose 1-phosphate + H2O => D-Fructose + Phosphate | cytoplasm | - | G_RPJ88974__46__1 [RPJ88974.1] | -
3-sulfolactaldehyde reductase | Sulpholactaldehyde + H+ + NADH => NAD+ + 2,3-Dihydroxypropane-1-sulfonate | cytoplasm | - | G_RPJ89474__46__1 [RPJ89474.1] | -
Hydroxyphenylacetyl-CoA thioesterase | 3,4-dihydroxyphenylacetyl-CoA + H2O => H+ + 3-4-Dihydroxyphenylacetate + CoA | cytoplasm | - | G_RPJ88626__46__1 [RPJ88626.1] | -
Aldehyde dehydrogenase (phenylacetaldehyde, NAD) | NAD+ + Phenylacetaldehyde + H2O <=> 2 H+ + Phenylacetic acid + NADH | cytoplasm | 1.2.1.5, 1.2.1.39 | G_RPJ89566__46__1 [RPJ89566.1] | -
Phenylacetate-CoA ligase | Phenylacetic acid + ATP + CoA => Phenylacetyl-CoA + Diphosphate + AMP | cytoplasm | 6.2.1.30 | G_RPJ88627__46__1 [RPJ88627.1] | -
Ring 1,2-phenylacetyl-CoA epoxidase (NADPH) | H+ + Phenylacetyl-CoA + O2 + NADPH => NADP+ + H2O + Ring 1,2-epoxyphenylacetyl-CoA | cytoplasm | - | G_RPJ88619__46__1 [RPJ88619.1] | -
Ring 1,2-epoxyphenylacetyl-CoA isomerase (oxepin-CoA forming) | Ring 1,2-epoxyphenylacetyl-CoA <=> 2-oxepin-2(3H)-ylideneacetyl-CoA | cytoplasm | - | G_RPJ88625__46__1 [RPJ88625.1] | -
Oxepin-CoA hydrolase/ 3-oxo-5,6-dehydrosuberyl-CoA semialdehyde dehydrogenase (NADP+) | NADP+ + 2 H2O + 2-oxepin-2(3H)-ylideneacetyl-CoA => 2 H+ + 3-oxo-5,6-dehydrosuberyl-CoA + NADPH | cytoplasm | - | G_RPJ89131__46__1 [RPJ89131.1] | -
3-oxo-5,6-dehydrosuberyl-CoA thiolase | 3-oxo-5,6-dehydrosuberyl-CoA + CoA => Acetyl-CoA + 2,3-dehydroadipyl-CoA | cytoplasm | 2.3.1.223 | G_RPJ88625__46__1 [RPJ88625.1] and G_RPJ91084__46__1 [RPJ91084.1] | -
2,3-dehydroadipyl-CoA hydratase | H2O + 2,3-dehydroadipyl-CoA <=> (3S)-3-Hydroxyadipyl-CoA | cytoplasm | 4.2.1.17 | G_RPJ89989__46__1 [RPJ89989.1] or G_RPJ89988__46__1 [RPJ89988.1] or G_RPJ87741__46__1 [RPJ87741.1] or G_RPJ92031__46__1 [RPJ92031.1] or G_RPJ92016__46__1 [RPJ92016.1] or G_RPJ90214__46__1 [RPJ90214.1] or G_RPJ89157__46__1 [RPJ89157.1] | -
3-hydroxyadipyl-CoA dehydrogenase (NAD+) | NAD+ + (3S)-3-Hydroxyadipyl-CoA <=> H+ + 3-Oxoadipyl-CoA + NADH | cytoplasm | 1.1.1.35, 1.1.1.157 | G_RPJ93396__46__1 [RPJ93396.1] or G_RPJ89983__46__1 [RPJ89983.1] or G_RPJ88896__46__1 [RPJ88896.1] or G_RPJ89411__46__1 [RPJ89411.1] or G_RPJ88231__46__1 [RPJ88231.1] | -
Acetyl-CoA:acetoacetyl-CoA transferase | Acetyl-CoA + Acetoacetate => Acetate + Acetoacetyl-CoA | cytoplasm | 2.8.3.9, 2.8.3.8 | G_RPJ92803__46__1 [RPJ92803.1] and G_RPJ92802__46__1 [RPJ92802.1] | -
Acetyl-CoA:butyrate-CoA transferase | Acetyl-CoA + Butyrate (n-C4:0) => Acetate + Butanoyl-CoA | cytoplasm | 2.8.3.8 | G_RPJ92803__46__1 [RPJ92803.1] and G_RPJ92802__46__1 [RPJ92802.1] | -
Acetyl-CoA:hexanoate-CoA transferase | Acetyl-CoA + Hexanoate (n-C6:0) => Acetate + Hexanoyl-CoA (n-C6:0CoA) | cytoplasm | 2.8.3.8 | G_RPJ92803__46__1 [RPJ92803.1] and G_RPJ92802__46__1 [RPJ92802.1] | -
Phenylacetyl-CoA thioesterase | Phenylacetyl-CoA + H2O => H+ + Phenylacetic acid + CoA | cytoplasm | - | G_RPJ88626__46__1 [RPJ88626.1] | -
Phenylhydantoinase | Phenylhydantoin + H2O => Phenylureidoacetic acid | cytoplasm | - | G_RPJ89032__46__1 [RPJ89032.1] | -
3-Hydroxypropanal Dehydrogenase | NAD+ + 3-Hydroxypropanal + H2O => 2 H+ + NADH + 3-Hydroxypropanoate | cytoplasm | - | G_RPJ92742__46__1 [RPJ92742.1] | -
?-D-ribose 1-methylphosphonate 5-triphosphate synthase | Methylphosphonic acid + ATP => ?-D-ribose-1-methylphosphonate-5-triphosphate + Adenine | cytoplasm | - | G_RPJ91195__46__1 [RPJ91195.1] | -
RPnTP hydrolase | ?-D-ribose-1-methylphosphonate-5-triphosphate + H2O => H+ + ?-D-ribose-1-methylphosphonate 5-phosphate + Diphosphate | cytoplasm | - | G_RPJ91191__46__1 [RPJ91191.1] | -
Carbon-phosphorous lyase | ?-D-ribose-1-methylphosphonate 5-phosphate => 5-phospho-?-D-ribose 1,2-cyclic phosphate + Methane | cytoplasm | - | G_RPJ91194__46__1 [RPJ91194.1] | -
3-hydroxycinnamate hydroxylase | H+ + O2 + 3-hydroxycinnamic acid + NADH => 2,3-dihydroxicinnamic acid + NAD+ + H2O | cytoplasm | 1.14.13.127 | G_RPJ91543__46__1 [RPJ91543.1] | -
3-(3-hydroxy-phenyl)propionate hydroxylase | H+ + O2 + 3-(3-hydroxy-phenyl)propionate + NADH => 3-(2,3-Dihydroxyphenyl)propanoate + NAD+ + H2O | cytoplasm | 1.14.13.127 | G_RPJ91543__46__1 [RPJ91543.1] | -
L-rhamnonate dehydratase | L-rhamnonate <=> 2-dehydro-3-deoxy-L-rhamnonate + H2O | cytoplasm | - | G_RPJ91717__46__1 [RPJ91717.1] | -
UDP-D-glucuronate pyrophosphohydrolase (periplasm) | H2O + UDP-D-glucuronate => 2 H+ + D-Glucuronate 1-phosphate + UMP | periplasm | - | G_RPJ92111__46__1 [RPJ92111.1] | -
UDP-N-acetyl-D-galactosamine pyrophosphohydrolase (periplasm) | H2O + UDP-N-acetyl-D-galactosamine => 2 H+ + N-Acetyl-D-galactosamine 1-phosphate + UMP | periplasm | 3.6.1.45 | G_RPJ92111__46__1 [RPJ92111.1] | -
UDP-N-acetyl-D-glucosamine pyrophosphohydrolase (periplasm) | H2O + UDP-N-acetyl-D-glucosamine => 2 H+ + N-Acetyl-D-glucosamine 1-phosphate + UMP | periplasm | 3.6.1.45 | G_RPJ92111__46__1 [RPJ92111.1] | -
UDPgalactose pyrophosphohydrolase | H2O + UDPgalactose => Alpha-D-Galactose 1-phosphate + 2 H+ + UMP | periplasm | 3.6.1.45 | G_RPJ92111__46__1 [RPJ92111.1] | -
D(-)-tartrate dehydratase | D-tartrate => H2O + Oxaloacetate | cytoplasm | 4.2.1.81 | G_RPJ92029__46__1 [RPJ92029.1] | -
Gamma-glutamyl-gamma-aminobutyric acid hydrolase | Gamma-glutamyl-gamma aminobutyric acid + H2O => L-Glutamate + 4-Aminobutanoate | cytoplasm | 3.5.1.94 | - | -
Gamma glutamyl putrescine synthase | ATP + L-Glutamate + Putrescine => H+ + ADP + Phosphate + Gamma-glutamyl-putrescine | cytoplasm | 6.3.1.11 | G_RPJ91247__46__1 [RPJ91247.1] | -
Gamma glutamyl putrescine oxidase | O2 + Gamma-glutamyl-putrescine + H2O => Ammonium + Hydrogen peroxide + Gamma-glutamyl-gamma-butyraldehyde | cytoplasm | - | G_RPJ88816__46__1 [RPJ88816.1] | -
Gamma-glutamyl-gamma aminobutyric acid dehydrogenase | NADP+ + H2O + Gamma-glutamyl-gamma-butyraldehyde <=> Gamma-glutamyl-gamma aminobutyric acid + 2 H+ + NADPH | cytoplasm | 1.2.1.- | G_RPJ88811__46__1 [RPJ88811.1] or G_RPJ92167__46__1 [RPJ92167.1] or G_RPJ92167__46__1 [RPJ92167.1] or G_RPJ92167__46__1 [RPJ92167.1] or G_RPJ88624__46__1 [RPJ88624.1] or G_RPJ92742__46__1 [RPJ92742.1] or G_RPJ91246__46__1 [RPJ91246.1] | -
Gluconokinase | ATP + D-Gluconate => H+ + ADP + 6-Phospho-D-gluconate | cytoplasm | 2.7.1.12 | - | -
Phosphogluconate phosphatase | 6-Phospho-D-gluconate + H2O => Phosphate + D-Gluconate | cytoplasm | - | G_RPJ90830__46__1 [RPJ90830.1] | -
5-keto-D-gluconate 5-reductase | NAD+ + D-Gluconate <=> H+ + 5-Dehydro-D-gluconate + NADH | cytoplasm | - | G_RPJ91334__46__1 [RPJ91334.1] or G_RPJ93033__46__1 [RPJ93033.1] | -
5-dehydro-D-gluconate reductase | H+ + 5-Dehydro-D-gluconate + NADPH => D-Gluconate + NADP+ | cytoplasm | 1.1.1.69 | G_RPJ91334__46__1 [RPJ91334.1] | -